One subsystem of EMBL GEMs Polyangium brachysporum DSM 7029, a genome-scale metabolic model of Polyangium brachysporum DSM 7029: 89 reactions and 69 genes.
The model file names no subsystems; reactions are grouped by the subsystem or pathway that their identifiers have in BiGG, VMH, KEGG or MetaCyc, so a group may be only a fragment of its pathway.

1. Adenylate kinase, EC 2.7.4.3
   AMP + ATP ⇌ 2 ADP  (cytosol)
   Genes: WP_047194455.1

2. Adentylate kinase (GTP), EC 2.7.4.4
   AMP + GTP ⇌ ADP + GDP  (cytosol)
   Genes: WP_047194455.1

3. Adenylate cyclase, EC 4.6.1.1
   ATP → CAMP + Diphosphate  (cytosol)
   Genes: WP_047194450.1 or WP_047197220.1 or WP_053013400.1

4. 3',5'-cyclic-nucleotide phosphodiesterase, EC 3.1.4.53
   CAMP + H2O → AMP + H+  (cytosol)
   Genes: WP_047193052.1 or WP_047193278.1 or WP_047195093.1

5. AMP nucleosidase, EC 3.2.2.4
   AMP + H2O → Adenine + Alpha-D-Ribose 5-phosphate  (cytosol)
   Genes: WP_047196567.1

6. Adenine phosphoribosyltransferase, EC 2.4.2.8
   Adenine + 5-Phospho-alpha-D-ribose 1-diphosphate → AMP + Diphosphate  (cytosol)
   Genes: WP_047197190.1

7. Purine-nucleoside phosphorylase (Deoxyadenosine), EC 2.4.2.1
   Deoxyadenosine + Phosphate ⇌ 2-Deoxy-D-ribose 1-phosphate + Adenine  (cytosol)

8. Deoxyuridine phosphorylase, EC 2.4.2.4
   Deoxyuridine + Phosphate ⇌ 2-Deoxy-D-ribose 1-phosphate + Uracil  (cytosol)
   Genes: WP_047197725.1

9. Purine-nucleoside phosphorylase (Deoxyinosine), EC 2.4.2.4
   Deoxyinosine + Phosphate ⇌ 2-Deoxy-D-ribose 1-phosphate + Hypoxanthine  (cytosol)

10. Thymidine phosphorylase, EC 2.4.2.4
   Phosphate + Thymidine ⇌ 2-Deoxy-D-ribose 1-phosphate + Thymine  (cytosol)
   Genes: WP_047197725.1

11. Hypoxanthine dehydrogenase, EC 1.17.1.4
   H2O + Hypoxanthine + NAD+ → H+ + NADH + Xanthine  (cytosol)
   Genes: WP_047194006.1 or WP_047195675.1 or WP_047195676.1 or (WP_047193982.1 and WP_047193983.1)

12. Xanthine dehydrogenase, EC 1.17.1.4
   H2O + NAD+ + Xanthine → H+ + NADH + Urate  (cytosol)
   Genes: WP_047194006.1 or WP_047195675.1 or WP_047195676.1 or (WP_047193982.1 and WP_047193983.1)

13. Xanthine phosphoribosyltransferase, EC 2.4.2.8
   5-Phospho-alpha-D-ribose 1-diphosphate + Xanthine → Diphosphate + Xanthosine 5'-phosphate  (cytosol)
   Genes: WP_047194732.1

14. 5'-nucleotidase (XMP), EC 3.1.3.5
   H2O + Xanthosine 5'-phosphate → Phosphate + Xanthosine  (cytosol)
   Genes: WP_047194657.1

15. Xanthosine hydrolase, EC 3.2.2.1
   H2O + Xanthosine → D-Ribose + Xanthine  (cytosol)

16. Hypoxanthine phosphoribosyltransferase (Hypoxanthine), EC 2.4.2.8
   Hypoxanthine + 5-Phospho-alpha-D-ribose 1-diphosphate → IMP + Diphosphate  (cytosol)
   Genes: WP_047194732.1

17. 5'-nucleotidase (IMP), EC 3.1.3.5
   H2O + IMP → Inosine + Phosphate  (cytosol)
   Genes: WP_047194657.1

18. Inosine hydrolase, EC 3.2.2.8
   H2O + Inosine → Hypoxanthine + D-Ribose  (cytosol)

19. Uracil phosphoribosyltransferase, EC 2.4.2.9
   5-Phospho-alpha-D-ribose 1-diphosphate + Uracil → Diphosphate + UMP  (cytosol)
   Genes: WP_047193783.1 or WP_047195166.1

20. 5'-nucleotidase (UMP), EC 3.1.3.5
   H2O + UMP → Phosphate + Uridine  (cytosol)
   Genes: WP_047194657.1 or WP_047196475.1 or WP_047197613.1

21. UMP kinase, EC 2.7.4.4
   ATP + UMP ⇌ ADP + UDP  (cytosol)
   Genes: WP_047194740.1

22. Ap4A synthetase, EC 2.7.7
   2 ATP + H+ → P1,P4-Bis(5'-adenosyl) tetraphosphate + Diphosphate  (cytosol)
   Genes: WP_047196374.1

23. Ap4A hydrolase, EC 3.6.1.41
   P1,P4-Bis(5'-adenosyl) tetraphosphate + H2O → 2 ADP + 2 H+  (cytosol)
   Genes: WP_047196186.1

24. ATP amine hydrolysis (spontaneous), EC 3.5.4.18
   ATP + H+ + H2O → ITP + Ammonium  (cytosol)
   Genes: none (spontaneous)

25. Adentylate kinase (ITP)
   AMP + ITP ⇌ ADP + IDP  (cytosol)
   Genes: WP_047194455.1

26. Nucleoside-triphosphatase (ITP), EC 3.6.1.5
   H2O + ITP → H+ + IDP + Phosphate  (cytosol)
   Genes: WP_083438408.1

27. Nucleoside triphosphate pyrophosphorylase (itp), EC 3.6.1.8
   H2O + ITP → H+ + IMP + Diphosphate  (cytosol)
   Genes: WP_047196268.1

28. Cytosine deaminase, EC 3.5.4.1
   Cytosine + H+ + H2O → Ammonium + Uracil  (cytosol)
   Genes: WP_047194883.1 or WP_047195911.1

29. Diguanylate cyclase
   2 GTP → 2 Diphosphate + Cyclic diguanosine monophosphate  (cytosol)
   Genes: WP_047193146.1 or WP_047193864.1 or WP_047193865.1 or WP_047193994.1 or WP_047194847.1 or WP_047196252.1 or WP_053013347.1 or WP_053013402.1 or WP_053013415.1 or WP_053013485.1 or WP_053013507.1 or WP_053013647.1 or WP_053013965.1 or WP_083438016.1 or WP_083438040.1 or WP_083438391.1

30. GTP amine hydrolysis (spontaneous)
   GTP + H+ + H2O → Ammonium + XTP  (cytosol)
   Genes: none (spontaneous)

31. Nucleoside triphosphate pyrophosphorylase (xtp), EC 3.6.1.66
   H2O + XTP → H+ + Diphosphate + Xanthosine 5'-phosphate  (cytosol)
   Genes: WP_047196268.1

32. Guanylate cyclase, EC 4.6.1.2
   GTP → 3',5'-Cyclic GMP + Diphosphate  (cytosol)
   Genes: WP_047197220.1

33. 3',5'-cyclic-nucleotide phosphodiesterase, EC 3.1.4.35
   3',5'-Cyclic GMP + H2O → GMP + H+  (cytosol)
   Genes: WP_047193278.1 or WP_047195093.1

34. Guanylate kinase (GMP:ATP), EC 2.7.4.8
   ATP + GMP ⇌ ADP + GDP  (cytosol)
   Genes: WP_047196272.1

35. 5'-nucleotidase (GMP), EC 3.1.3.5
   GMP + H2O → Guanosine + Phosphate  (cytosol)
   Genes: WP_047194657.1

36. Guanine deaminase, EC 3.5.4.3
   Guanine + H+ + H2O → Ammonium + Xanthine  (cytosol)
   Genes: WP_047193985.1

37. Guanine phosphoribosyltransferase, EC 2.4.2.8
   Guanine + 5-Phospho-alpha-D-ribose 1-diphosphate → GMP + Diphosphate  (cytosol)
   Genes: WP_047194732.1

38. Linear diguanylate phosphodiesterase
   H2O + 5-Phosphoguanylyl(3->5)guanosine → 2 GMP + H+  (cytosol)

39. Nucleoside-diphosphate kinase (ATP:GDP), EC 2.7.4.6
   ATP + GDP ⇌ ADP + GTP  (cytosol)
   Genes: WP_047194455.1 or WP_047194722.1

40. Nucleoside-diphosphate kinase (ATP:UDP), EC 2.7.4.6
   ATP + UDP ⇌ ADP + UTP  (cytosol)
   Genes: WP_047194455.1 or WP_047194722.1

41. Nicotinate-nucleotide adenylyltransferase, EC 2.7.7.18
   ATP + H+ + Nicotinate D-ribonucleotide ⇌ Deamino-NAD+ + Diphosphate  (cytosol)
   Genes: WP_047194118.1 or WP_083438161.1

42. 5'-nucleotidase (XMP), EC 3.1.3.5
   H2O + Xanthosine 5'-phosphate → Phosphate + Xanthosine  (periplasm)
   Genes: WP_053013880.1

43. 5'-nucleotidase (IMP), EC 3.1.3.5
   H2O + IMP → Inosine + Phosphate  (periplasm)
   Genes: WP_053013880.1

44. 5'-nucleotidase (dIMP)
   DIMP + H2O → Deoxyinosine + Phosphate  (cytosol)
   Genes: WP_047194657.1

45. 5'-nucleotidase (UMP), EC 3.1.3.5
   H2O + UMP → Phosphate + Uridine  (periplasm)
   Genes: WP_053013880.1

46. 5'-nucleotidase (dCMP), EC 3.1.3.89
   DCMP + H2O → Deoxycytidine + Phosphate  (periplasm)
   Genes: WP_053013880.1

47. 5'-nucleotidase (CMP), EC 3.1.3.91
   CMP + H2O → Cytidine + Phosphate  (cytosol)
   Genes: WP_047194657.1 or WP_047196475.1

48. Cytidine deaminase, EC 3.5.4.5
   Cytidine + H+ + H2O → Ammonium + Uridine  (cytosol)
   Genes: WP_047194870.1

49. 5'-nucleotidase (CMP), EC 3.1.3.91
   CMP + H2O → Cytidine + Phosphate  (periplasm)
   Genes: WP_053013880.1

50. 5'-nucleotidase (dTMP), EC 3.1.3.89
   DTMP + H2O → Phosphate + Thymidine  (periplasm)
   Genes: WP_053013880.1

51. 5'-nucleotidase (AMP), EC 3.1.3.5
   AMP + H2O → Adenosine + Phosphate  (cytosol)
   Genes: WP_047194657.1

52. Adenosine deaminase, EC 3.5.4.4
   Adenosine + H+ + H2O → Inosine + Ammonium  (cytosol)
   Genes: WP_047193990.1

53. Adenosine kinase, EC 2.7.1.74
   Adenosine + ATP → ADP + AMP + H+  (cytosol)
   Genes: WP_047193756.1 or WP_047194455.1 or WP_047195818.1

54. 5'-nucleotidase (AMP), EC 3.1.3.5
   AMP + H2O → Adenosine + Phosphate  (periplasm)
   Genes: WP_053013880.1

55. 5'-nucleotidase (GMP), EC 3.1.3.5
   GMP + H2O → Guanosine + Phosphate  (periplasm)
   Genes: WP_053013880.1

56. Nucleoside-triphosphatase (GTP), EC 3.6.5.6
   GTP + H2O → GDP + H+ + Phosphate  (cytosol)
   Genes: WP_083438408.1

57. Nucleoside triphosphate pyrophosphorylase (gtp), EC 3.6.1.8
   GTP + H2O → GMP + H+ + Diphosphate  (cytosol)
   Genes: WP_083438733.1

58. Ribonucleoside-diphosphate reductase (ADP), EC 1.17.4.1
   ADP + Reduced thioredoxin → DADP + H2O + Oxidized thioredoxin  (cytosol)
   Genes: WP_047194687.1 or WP_083438498.1 or (WP_047193753.1 and WP_047197445.1)

59. Deoxyadenylate kinase, EC 2.7.4.3
   ATP + DAMP ⇌ ADP + DADP  (cytosol)
   Genes: WP_047193403.1 or WP_047194455.1

60. Nucleoside-diphosphate kinase (ATP:dADP), EC 2.7.4.6
   ATP + DADP ⇌ ADP + DATP  (cytosol)
   Genes: WP_047194455.1 or WP_047194722.1

61. Nucleoside triphosphate pyrophosphorylase (datp), EC 3.6.1.19
   DATP + H2O → DAMP + H+ + Diphosphate  (cytosol)
   Genes: WP_083438116.1

62. 5'-nucleotidase (dAMP), EC 3.1.3.89
   DAMP + H2O → Deoxyadenosine + Phosphate  (cytosol)
   Genes: WP_047194657.1

63. Deoxyadenosine deaminase, EC 3.5.4.4
   Deoxyadenosine + H+ + H2O → Deoxyinosine + Ammonium  (cytosol)
   Genes: WP_047193990.1

64. Ribonucleoside-diphosphate reductase (GDP), EC 1.17.4.1
   GDP + Reduced thioredoxin → DGDP + H2O + Oxidized thioredoxin  (cytosol)
   Genes: WP_047194687.1 or WP_083438498.1 or (WP_047193753.1 and WP_047197445.1)

65. Deoxyguanylate kinase (dGMP:ATP), EC 2.7.4.8
   ATP + DGMP ⇌ ADP + DGDP  (cytosol)
   Genes: WP_047196272.1

66. Nucleoside-diphosphate kinase (ATP:dGDP), EC 2.7.4.6
   ATP + DGDP ⇌ ADP + DGTP  (cytosol)
   Genes: WP_047194455.1 or WP_047194722.1

67. Nucleoside triphosphate pyrophosphorylase (dgtp), EC 3.6.1.19
   DGTP + H2O → DGMP + H+ + Diphosphate  (cytosol)
   Genes: WP_083438733.1

68. 5'-nucleotidase (dGMP), EC 3.1.3.89
   DGMP + H2O → Deoxyguanosine + Phosphate  (cytosol)
   Genes: WP_047194657.1

69. Nucleoside triphosphate tripolyhydrolase, EC 3.1.5.1
   DGTP + H2O → Deoxyguanosine + Inorganic triphosphate  (cytosol)
   Genes: WP_047193682.1

70. Ribonucleoside-diphosphate reductase (UDP), EC 1.17.4.1
   Reduced thioredoxin + UDP → DUDP + H2O + Oxidized thioredoxin  (cytosol)
   Genes: WP_047194687.1 or WP_083438498.1 or (WP_047193753.1 and WP_047197445.1)

71. Nucleoside-diphosphate kinase (ATP:dUDP), EC 2.7.4.6
   ATP + DUDP ⇌ ADP + DUTP  (cytosol)
   Genes: WP_047194455.1 or WP_047194722.1

72. DUTP diphosphatase, EC 3.6.1.23
   DUTP + H2O → DUMP + H+ + Diphosphate  (cytosol)
   Genes: WP_047194244.1 or WP_047194578.1

73. 5'-nucleotidase (dUMP), EC 3.1.3.89
   DUMP + H2O → Deoxyuridine + Phosphate  (cytosol)
   Genes: WP_047194657.1 or WP_047197613.1

74. Thymidylate synthase, EC 2.1.1.45
   DUMP + 5,10-Methylenetetrahydrofolate → 7,8-Dihydrofolate + DTMP  (cytosol)
   Genes: WP_083438057.1 or WP_083438355.1

75. DTMP kinase, EC 2.7.4.9
   ATP + DTMP ⇌ ADP + DTDP  (cytosol)
   Genes: WP_047195126.1 or WP_053013608.1

76. Nucleoside-diphosphate kinase (ATP:dTDP), EC 2.7.4.6
   ATP + DTDP ⇌ ADP + DTTP  (cytosol)
   Genes: WP_047194455.1 or WP_047194722.1

77. 5'-nucleotidase (dTMP), EC 3.1.3.89
   DTMP + H2O → Phosphate + Thymidine  (cytosol)
   Genes: WP_047194657.1 or WP_047197613.1

78. Thymidine kinase (ATP:thymidine), EC 2.7.1.21
   ATP + Thymidine → ADP + DTMP + H+  (cytosol)
   Genes: WP_053013608.1

79. Uridylate kinase (dUMP), EC 2.7.4.9
   ATP + DUMP ⇌ ADP + DUDP  (cytosol)
   Genes: WP_047194740.1 or WP_047195126.1 or WP_053013608.1

80. DCTP deaminase, EC 3.5.4.13
   DCTP + H+ + H2O → DUTP + Ammonium  (cytosol)
   Genes: WP_047194022.1

81. Deoxycytidine deaminase, EC 3.5.4.5
   Deoxycytidine + H+ + H2O → Deoxyuridine + Ammonium  (cytosol)
   Genes: WP_047194870.1

82. Nucleoside-diphosphate kinase (ATP:CDP), EC 2.7.4.6
   ATP + CDP ⇌ ADP + CTP  (cytosol)
   Genes: WP_047194455.1 or WP_047194722.1

83. Nucleoside-triphosphatase (CTP), EC 3.6.1.5
   CTP + H2O → CDP + H+ + Phosphate  (cytosol)
   Genes: WP_083438408.1

84. Ribonucleoside-diphosphate reductase (CDP), EC 1.17.4.1
   CDP + Reduced thioredoxin → DCDP + H2O + Oxidized thioredoxin  (cytosol)
   Genes: WP_047194687.1 or WP_083438498.1 or (WP_047193753.1 and WP_047197445.1)

85. Nucleoside-diphosphate kinase (ATP:dCDP), EC 2.7.4.6
   ATP + DCDP ⇌ ADP + DCTP  (cytosol)
   Genes: WP_047194455.1 or WP_047194722.1

86. Nucleoside triphosphate pyrophosphorylase (dctp), EC 3.6.1.65
   DCTP + H2O → DCMP + H+ + Diphosphate  (cytosol)
   Genes: WP_083438733.1

87. 5'-nucleotidase (dCMP), EC 3.1.3.89
   DCMP + H2O → Deoxycytidine + Phosphate  (cytosol)
   Genes: WP_047194657.1

88. Nucleoside triphosphate pyrophosphorylase (ctp), EC 3.6.1.8
   CTP + H2O → CMP + H+ + Diphosphate  (cytosol)
   Genes: WP_083438733.1

89. Ribonucleoside-triphosphate reductase (CTP) (flavodoxin)
   CTP + Flavodoxin (reduced) - obsolete → DCTP + H2O + Flavodoxin (oxidized) - obsolete  (cytosol)

Genes: WP_047193990.1, WP_047194455.1, WP_047194450.1, WP_047197220.1, WP_053013400.1, WP_047193756.1, WP_047195818.1, WP_047197190.1, WP_047196567.1, WP_047196186.1, WP_047196374.1, WP_047194883.1, WP_047195911.1, WP_047194870.1, WP_047193403.1, WP_047194022.1, WP_047196272.1, WP_047193146.1, WP_047193864.1, WP_047193865.1, WP_047193994.1, WP_047194847.1, WP_047196252.1, WP_053013347.1, WP_053013402.1, WP_053013415.1, WP_053013485.1, WP_053013507.1, WP_053013647.1, WP_053013965.1, WP_083438016.1, WP_083438040.1, WP_083438391.1, WP_047195126.1, WP_053013608.1, WP_047197725.1, WP_047194244.1, WP_047194578.1, WP_047193985.1, WP_047194732.1, WP_047194006.1, WP_047195675.1, WP_047195676.1, WP_047193982.1, WP_047193983.1, WP_047194722.1, WP_047194118.1, WP_083438161.1, WP_047194657.1, WP_047197613.1, WP_053013880.1, WP_047196475.1, WP_083438408.1, WP_083438733.1, WP_047196268.1, WP_083438116.1, WP_047193682.1, WP_047193052.1, WP_047193278.1, WP_047195093.1, WP_047194687.1, WP_083438498.1, WP_047193753.1, WP_047197445.1, WP_083438057.1, WP_083438355.1, WP_047194740.1, WP_047193783.1, WP_047195166.1

Subsystem: Nucleotide Salvage Pathway